One subsystem of SRR9220588.asm1 (Gibbons-Lab/2021_microbiome_course_data), a genome-scale metabolic model of an organism or community that the file does not name: 7 reactions and 12 genes.
The model file names no subsystems; reactions are grouped by the subsystem or pathway that their identifiers have in BiGG, VMH, KEGG or MetaCyc, so a group may be only a fragment of its pathway.

- Acetyl-CoA + Decanoyl CoA <=> 3-Oxododecanoyl-CoA + CoA in the cytosol. Acetyl CoA C acyltransferase  decanoyl CoA (EC 2.3.1.16), encoded by k141_78_90.
- Acetyl-CoA + Dodecanoyl CoA n C120CoA <=> 3-Oxotetradecanoyl-CoA + CoA in the cytosol. Acetyl CoA C acyltransferase  dodecanoyl CoA, encoded by k141_78_90.
- Decanoyl CoA + NAD+ <=> Trans-Dec-2-enoyl-CoA + H+ + NADH in the cytosol. Acyl CoA dehydrogenase  decanoyl CoA (EC 1.3.99.3), encoded by k141_273_72.
- Dodecanoyl CoA n C120CoA + NAD+ <=> H+ + NADH + Trans Dodec 2 enoyl CoA in the cytosol. Acyl CoA dehydrogenase  dodecanoyl CoA, encoded by k141_273_72.
- (S)-3-Hydroxydodecanoyl-CoA <=> H2O + Trans Dodec 2 enoyl CoA in the cytosol. 3 hydroxyacyl CoA dehydratase  3 hydroxydodecanoyl CoA (EC 4.2.1.17, 4.2.1.74), encoded by k141_22_6 or k141_64_5.
- NAD+ + Palmitoyl-CoA (n-C16:0CoA) <=> H+ + Trans-Hexadec-2-enoyl-CoA + NADH in the cytosol. Acyl-CoA dehydrogenase (hexadecanoyl-CoA), encoded by k141_227_80 or k141_273_72.
- Acetyl-CoA + 17 H+ + 6 Malonyl CoA + 12 NADPH => 6 CO2 + 7 CoA + 5 H2O + 12 NADP+ + Tetradecanoate (n-C14:0) in the cytosol. B-ketoacyl synthetase (n-C14:0) (EC 2.3.1.41), encoded by (k141_197_49 and k141_197_51 and k141_197_52 and k141_197_53 and k141_261_35) or (k141_197_49 and k141_197_51 and k141_197_52 and k141_197_53 and k141_208_78 and k141_31_46).

Genes: k141_78_90, k141_273_72, k141_227_80, k141_22_6, k141_64_5, k141_197_49, k141_197_51, k141_197_52, k141_197_53, k141_261_35, k141_208_78, k141_31_46

Subsystem: Lipids